all_models_refined (auz107/DS_Lab): Streptomycin biosynthesis
Organism: Zea mays
3 reactions and 3 genes.
The model file names no subsystems; reactions are grouped by the subsystem or pathway that their identifiers have in BiGG, VMH, KEGG or MetaCyc, so a group may be only a fragment of its pathway.

- H2O + 1D-myo-Inositol 3-phosphate -> Orthophosphate + myo-Inositol in the cytosol. 1D-myo-Inositol 3-phosphate phosphohydrolase, encoded by LOC100274311.
- dTDP-glucose <-> H2O + 4,6-Dideoxy-4-oxo-dTDP-D-glucose in the cytosol. dTDPglucose 4,6-hydro-lyase, encoded by LOC100382372.
- 1D-myo-Inositol 3-phosphate -> D-Glucose 6-phosphate in the cytosol. 1D-myo-inositol-3-phosphate lyase (isomerizing), encoded by LOC100191764.